# Galactose metabolism - Shewanella baltica OS678
KEGG pathway sbt00052
Organism: Shewanella baltica OS678 (Prokaryotes > Bacteria > other Gammaproteobacteria > Shewanella)
The steps and any description are KEGG's general ones. This genome's genes are matched to them by orthology.
Class: Metabolism > Carbohydrate metabolism

## Galactose degradation, Leloir pathway, galactose => alpha-D-glucose-1P (module M00632, partly present)
1. D-Galactose <=> alpha-D-Galactose (R10619, EC 5.1.3.3). Catalysed by aldose 1-epimerase: Sbal678_0676.
2. alpha-D-Galactose => alpha-D-Galactose 1-phosphate. ATP + alpha-D-Galactose <=> ADP + alpha-D-Galactose 1-phosphate (R01092, EC 2.7.1.6). Catalysed by galactokinase: Sbal678_0677.
3. alpha-D-Galactose 1-phosphate + UDP-glucose <=> UDP-alpha-D-galactose + D-Glucose 1-phosphate. Reaction R00955. No gene is listed for this step.
4. UDP-alpha-D-galactose <=> UDP-glucose. UDP-glucose <=> UDP-alpha-D-galactose (R00291, EC 5.1.3.2). Catalysed by UDP-glucose 4-epimerase: Sbal678_1549.

## Further reactions
  alpha-D-Glucose <=> alpha-D-Glucose 6-phosphate. ATP + alpha-D-Glucose <=> ADP + alpha-D-Glucose 6-phosphate (R01786, EC 2.7.1.2). Catalysed by glucokinase: Sbal678_1468.
  Sucrose => D-Glucose + D-Fructose. Sucrose + H2O <=> D-Fructose + D-Glucose (R00801, EC 3.2.1.20). Catalysed by alpha-glucosidase: Sbal678_2446, Sbal678_2088.
  D-Glucose 1-phosphate <=> UDP-glucose. UTP + D-Glucose 1-phosphate <=> Diphosphate + UDP-glucose (R00289, EC 2.7.7.9). Catalysed by UTP--glucose-1-phosphate uridylyltransferase: Sbal678_1550.
  D-Glucose 1-phosphate <=> alpha-D-Glucose 6-phosphate (R00959, EC 5.4.2.2). Catalysed by phosphoglucomutase: Sbal678_2199.
